One subsystem of Lactobacillus agilis strain La3 (Tjmoutinho/Lactobacillus), a genome-scale metabolic model of Ligilactobacillus agilis: 7 reactions and 6 genes.
The model file names no subsystems; reactions are grouped by the subsystem or pathway that their identifiers have in BiGG, VMH, KEGG or MetaCyc, so a group may be only a fragment of its pathway.

1. UDP-N-acetylmuramoyl-L-alanyl-D-glutamate:L-lysine gamma-ligase (ADP-forming), EC 6.3.2.7
   ATP + L-Lysine + UDP-N-acetylmuramoyl-L-alanyl-D-glutamate ⇌ ADP + Phosphate + H+ + UDP-N-acetylmuramoyl-L-alanyl-D-glutamyl-L-lysine  (cytosol)
   Genes: 1601_._9_._peg_._1353

2. Undecaprenyl-diphosphate phosphohydrolase, EC 3.6.1.27
   H2O + Bactoprenyl diphosphate → Phosphate + 2 H+ + Undecaprenylphosphate  (cytosol)
   Genes: 1601_._9_._peg_._10 or 1601_._9_._peg_._1868

3. UDPMurAc(oyl-L-Ala-D-gamma-Glu-L-Lys-D-Ala-D-Ala):undecaprenyl-phosphate phospho-N-acetylmuramoyl-pentapeptide-transferase, EC 2.7.8.13
   Undecaprenylphosphate + UDPMurAc(oyl-L-Ala-D-gamma-Glu-L-Lys-D-Ala-D-Ala) ⇌ UMP + MurAc(oyl-L-Ala-D-gamma-Glu-L-Lys-D-Ala-D-Ala)-diphospho- undecaprenol  (cytosol)
   Genes: 1601_._9_._peg_._1170

4. UDP-N-acetylmuramoyl-L-alanyl-gamma-D-glutamyl-meso-2,6-diaminopimeloyl-D-alanyl-D-alanine:undecaprenyl-phosphate phospho-N-acetylmuramoyl-pentapeptide-transferase, EC 2.7.8.13
   Undecaprenylphosphate + UDP-N-acetylmuramoyl-L-alanyl-D-glutamyl-6-carboxy-L-lysyl-D-alanyl- D-alanine ⇌ UMP + Undecaprenyl-diphospho-N-acetylmuramoyl-L-alanyl-D-glutamyl-meso-2-6-diaminopimeloyl-D-alanyl-D-alanine  (cytosol)
   Genes: 1601_._9_._peg_._1170

5. UDP-N-acetyl-D-glucosamine:undecaprenyl-diphospho-N-acetylmuramoyl-L-alanyl-gamma-D-glutamyl-meso-2,6-diaminopimeloyl-D-alanyl-D-alanine 4-beta-N-acetylglucosaminlytransferase, EC 2.4.1.227
   UDP-N-acetylglucosamine + Undecaprenyl-diphospho-N-acetylmuramoyl-L-alanyl-D-glutamyl-meso-2-6-diaminopimeloyl-D-alanyl-D-alanine ⇌ UDP + Undecaprenyl-diphospho-N-acetylmuramoyl--N-acetylglucosamine-L-ala-D-glu-meso-2-6-diaminopimeloyl-D-ala-D-ala  (cytosol)
   Genes: 1601_._9_._peg_._1168

6. UDP-N-acetyl-D-glucosamine:N-acetyl-alpha-D-muramyl(oyl-L-Ala-gamma-D-Glu-L-Lys-D-Ala-D-Ala)-diphosphoundecaprenol 4-beta-N-acetylglucosaminlytransferase, EC 2.4.1.227
   UDP-N-acetylglucosamine + MurAc(oyl-L-Ala-D-gamma-Glu-L-Lys-D-Ala-D-Ala)-diphospho- undecaprenol ⇌ UDP + Undecaprenyl-diphospho-N-acetylmuramoyl-(N-acetylglucosamine)-L-alanyl-gamma-D-glutamyl-L-lysyl-D-alanyl-D-alanine  (cytosol)
   Genes: 1601_._9_._peg_._1168

7. Undecaprenyl-diphospho-N-acetylmuramoyl-(N-acetylglucosamine)-L-alanyl-gamma-D-glutamyl-L-lysyl-D-alanyl-D-alanine:ammonia ligase (ADP-forming), EC 6.3.5.-
   ATP + NH3 + Undecaprenyl-diphospho-N-acetylmuramoyl-(N-acetylglucosamine)-L-alanyl-gamma-D-glutamyl-L-lysyl-D-alanyl-D-alanine → ADP + Phosphate + H+ + Undecaprenyl-diphospho-N-acetylmuramoyl-(N-acetylglucosamine)-L-alanyl-D-isoglutaminyl-L-lysyl-D-alanyl-D-alanine  (cytosol)
   Genes: 1601_._9_._peg_._1344

Genes: 1601_._9_._peg_._1168, 1601_._9_._peg_._1170, 1601_._9_._peg_._1353, 1601_._9_._peg_._1344, 1601_._9_._peg_._10, 1601_._9_._peg_._1868

Subsystem: Peptidoglycan biosynthesis